Folate biosynthesis in Methanobrevibacter smithii (strain PS / ATCC 35061 / DSM 861)
Subsystem of Path2Models BMID000000140543, a genome-scale metabolic model of Methanobrevibacter smithii (strain PS / ATCC 35061 / DSM 861). It holds 11 reactions and 10 genes.
The model assigns no subsystems; reactions are grouped by the KEGG pathway of their KEGG reaction, so a group may be only a fragment of its pathway. Arrows are two-way because the pipeline did not curate directions.

- H2O + GTP <=> diphosphate(3-) + cyclic pyranopterin monophosphate hydrate in the intracellular. GTP 8,9-lyase (cyclic pyranopterin monophosphate-forming) (EC 4.1.99.18), encoded by moaC [Msm_1362] or moaA [Msm_1406].
- cyclic pyranopterin monophosphate hydrate + 2 a sulfur acceptor <=> Molybdopterin in the intracellular. R09395, encoded by MSM_RS00635 [Msm_0130].
- 2-Amino-4-hydroxy-6-hydroxymethyl-7,8-dihydropteridine diphosphate + 4-aminobenzoate <=> diphosphate(3-) + 7,8-dihydropteroate in the intracellular. 2-amino-4-hydroxy-6-hydroxymethyl-7,8-dihydropteridine-diphosphate:4-aminobenzoate 2-amino-4-hydroxydihydropteridine-6-methenyltransferase (EC 2.5.1.15), encoded by MetaCyc_GHWZ_565_MONOMER.
- H(+) + H2O + 7-cyano-7-deazaguanine + ADP + phosphate <=> NH4(+) + ATP + 7-carboxy-7-deazaguanine in the intracellular. 7-carboxy-7-carbaguanine:ammonia ligase (ADP-forming) (EC 6.3.4.20), encoded by queC [Msm_0936].
- phosphate + 7,8-dihydroneopterin <=> 7,8-dihydroneopterin 3'-phosphate(2-) + H2O in the intracellular. R04621 (EC 3.6.1.-), no gene assigned.
- 7,8-dihydroneopterin <=> glycolaldehyde + 2-amino-6-(hydroxymethyl)-7,8-dihydropteridin-4-ol in the intracellular. 2-amino-4-hydroxy-6-(D-erythro-1,2,3-trihydroxypropyl)-7,8-dihydropteridine glycolaldehyde-lyase (EC 4.1.2.25), no gene assigned.
- H(+) + 2-Amino-4-hydroxy-6-hydroxymethyl-7,8-dihydropteridine diphosphate + AMP <=> ATP + 2-amino-6-(hydroxymethyl)-7,8-dihydropteridin-4-ol in the intracellular. ATP:2-amino-4-hydroxy-6-hydroxymethyl-7,8-dihydropteridine 6'-pyrophosphotransferase (EC 2.7.6.3), no gene assigned.
- H(+) + pyruvate + 4-aminobenzoate <=> 4-amino-4-deoxychorismate(1-) in the intracellular. 4-amino-4-deoxychorismate pyruvate-lyase (EC 4.1.3.38), encoded by MetaCyc_GHWZ_1237_MONOMER.
- chorismate(2-) + L-glutamine zwitterion <=> 4-amino-4-deoxychorismate(1-) + L-glutamate in the intracellular. chorismate:L-glutamine aminotransferase (EC 2.6.1.85), encoded by MetaCyc_GHWZ_376_MONOMER or MetaCyc_GHWZ_1172_MONOMER.
- H(+) + triphosphate(4-) + 6-pyruvoyl-5,6,7,8-tetrahydropterin <=> H(+) + 7,8-dihydroneopterin 3'-triphosphate(4-) in the intracellular. 2-amino-4-hydroxy-6-(erythro-1,2,3-trihydroxypropyl) dihydropteridine triphosphate lyase (EC 4.2.3.12), encoded by MSM_RS05315 [Msm_1056] or MetaCyc_GHWZ_1081_MONOMER.
- H(+) + H2O + 7,8-dihydroneopterin 3'-triphosphate(4-) <=> 2 H(+) + 6-carboxy-5,6,7,8-tetrahydropterin + triphosphate(4-) + acetaldehyde in the intracellular. 7,8-dihydroneopterin 3'-triphosphate acetaldehyde-lyase (6-carboxy-5,6,7,8-tetrahydropterin and triphosphate-forming) (EC 4.1.2.50), encoded by MSM_RS05315 [Msm_1056].